AGORA2 Helicobacter pylori HP250AFiV: Pentose and glucuronate interconversions
Organism: Helicobacter pylori HP250AFiV
5 reactions and 6 genes.
Reactions are grouped by the subsystem they have in other AGORA2 strains.

1. L-arabinose isomerase, EC 5.3.1.4
   L-arabinose <-> L-Ribulose  (cytoplasm)
   Genes: HMPREF1440_RS03345

2. 2-dehydro-3-deoxygluconokinase, EC 2.7.1.178, 2.7.1.45
   2-Dehydro-3-deoxy-D-gluconate + ATP -> 2-Dehydro-3-deoxy-D-gluconate 6-phosphate + ADP + proton  (cytoplasm)
   Genes: HMPREF1440_RS05485

3. D ribose aldose ketose isomerase
   D-ribose <-> D-ribulose  (cytoplasm)
   Genes: HMPREF1440_RS02700

4. L-ribulose-5-phosphate 3-epimerase
   L-Ribulose 5-phosphate <-> L-Xylulose 5-phosphate  (cytoplasm)
   Genes: 1159068.3.750_38.peg

5. xylose isomerase, EC 5.3.1.5
   aldehydo-D-xylose <-> D-xylulose  (cytoplasm)
   Genes: WP_001949664.1 or HMPREF1440_RS04565

Genes: HMPREF1440_RS03345, HMPREF1440_RS05485, HMPREF1440_RS02700, 1159068.3.750_38.peg, WP_001949664.1, HMPREF1440_RS04565